KBase model GCF_000009825.1: Pentose phosphate pathway
Organism: Shouchella clausii KSM-K16
19 reactions and 27 genes.
The model file names no subsystems; reactions are grouped by the subsystem or pathway that their identifiers have in BiGG, VMH, KEGG or MetaCyc, so a group may be only a fragment of its pathway.

1. ATP:D-ribose 5-phosphotransferase, EC 2.7.1.15
   ATP + D-Ribose ⇌ ADP + H+ + ribose-5-phosphate  (cytosol)
   Genes: ABC_RS18375 and ABC_RS18645 and ABC_RS18850

2. D-ribose-5-phosphate aldose-ketose-isomerase, EC 5.3.1.6
   ribose-5-phosphate ⇌ D-Ribulose5-phosphate  (cytosol)
   Genes: ABC_RS17380 or (ABC_RS18685 and ABC_RS19980)

3. D-Ribulose-5-phosphate 3-epimerase, EC 5.1.3.1
   D-Ribulose5-phosphate ⇌ D-Xylulose5-phosphate  (cytosol)
   Genes: ABC_RS12040

4. Sedoheptulose-7-phosphate:D-glyceraldehyde-3-phosphate glycolaldehyde transferase, EC 2.2.1.1
   Glyceraldehyde3-phosphate + Sedoheptulose7-phosphate ⇌ ribose-5-phosphate + D-Xylulose5-phosphate  (cytosol)
   Genes: ABC_RS11290 and ABC_RS05050 and ABC_RS05845

5. ATP:D-ribose-5-phosphate diphosphotransferase, EC 2.7.6.1
   ATP + ribose-5-phosphate ⇌ AMP + H+ + PRPP  (cytosol)
   Genes: ABC_RS16370 and ABC_RS00435

6. D-Ribose 1,5-phosphomutase, EC 5.4.2.2, 5.4.2.7
   Ribose 1-phosphate ⇌ ribose-5-phosphate  (cytosol)
   Genes: ABC_RS09350

7. D-arabino-hex-3-ulose-6-phosphate formaldehyde-lyase (D-ribulose-5-phosphate-forming), EC 4.1.2.43
   Formaldehyde + D-Ribulose5-phosphate ⇌ D-arabino-6-Phospho-hex-3-ulose  (cytosol)
   Genes: ABC_RS17370

8. 2-Deoxy-D-ribose 1-phosphate 1,5-phosphomutase, EC 5.4.2.7
   deoxyribose-1-phosphate ⇌ deoxyribose-5-phosphate  (cytosol)
   Genes: ABC_RS09350

9. 2-deoxy-D-ribose-5-phosphate acetaldehyde-lyase (D-glyceraldehyde-3-phosphate-forming), EC 4.1.2.4
   deoxyribose-5-phosphate ⇌ Acetaldehyde + Glyceraldehyde3-phosphate  (cytosol)
   Genes: ABC_RS08735

10. 2-dehydro-3-deoxy-D-gluconate-6-phosphate D-glyceraldehyde-3-phosphate-lyase, EC 4.1.2.-, 4.1.2.14
   2-Keto-3-deoxy-6-phosphogluconate ⇌ Pyruvate + Glyceraldehyde3-phosphate  (cytosol)
   Genes: ABC_RS16300 and ABC_RS02800

11. sedoheptulose-7-phosphate:D-glyceraldehyde-3-phosphate glyceronetransferase, EC 2.2.1.2
   Glyceraldehyde3-phosphate + Sedoheptulose7-phosphate ⇌ D-fructose-6-phosphate + D-Erythrose4-phosphate  (cytosol)
   Genes: ABC_RS20065

12. Deoxyribokinase, EC 2.7.1.15
   ADP + H+ + deoxyribose-5-phosphate ⇌ ATP + Thyminose  (cytosol)
   Genes: ABC_RS18375 and ABC_RS18645 and ABC_RS18850

13. beta-D-Glucose-6-phosphate:NADP+ 1-oxoreductase, EC 1.1.1.49
   NADP + beta-D-Glucose 6-phosphate ⇌ NADPH + H+ + 6-phospho-D-glucono-1-5-lactone  (cytosol)
   Genes: ABC_RS10065

14. 6-Phospho-D-glucono-1,5-lactone lactonohydrolase, EC 3.1.1.31
   H2O + 6-phospho-D-glucono-1-5-lactone → H+ + 6-Phospho-D-gluconate  (cytosol)
   Genes: ABC_RS04040

15. 6-Phospho-D-gluconate:NADP+ 2-oxidoreductase (decarboxylating), EC 1.1.1.351, 1.1.1.44
   NADP + 6-Phospho-D-gluconate → NADPH + CO2 + D-Ribulose5-phosphate  (cytosol)
   Genes: ABC_RS10075

16. ATP:D-Gluconate 6-phosphotransferase, EC 2.7.1.12
   ATP + GLCN ⇌ ADP + H+ + 6-Phospho-D-gluconate  (cytosol)
   Genes: ABC_RS17005 and ABC_RS10440

17. D-Glucono-1,5-lactone lactonohydrolase, EC 3.1.1.17
   H2O + Gluconolactone → H+ + GLCN  (cytosol)
   Genes: ABC_RS14565

18. D-gluconate hydro-lyase (2-dehydro-3-deoxy-D-gluconate-forming), EC 4.2.1.140, 4.2.1.39
   GLCN → H2O + 2-keto-3-deoxygluconate  (cytosol)
   Genes: ABC_RS02805

19. ATP:2-dehydro-3-deoxy-D-gluconate 6-phosphotransferase, EC 2.7.1.178, 2.7.1.45
   ATP + 2-keto-3-deoxygluconate ⇌ ADP + H+ + 2-Keto-3-deoxy-6-phosphogluconate  (cytosol)
   Genes: ABC_RS02795 and ABC_RS17375